One subsystem of Path2Models BMID000000141925, a genome-scale metabolic model of Caulobacter segnis (strain ATCC 21756 / DSM 7131 / JCM 7823 / NBRC 15250 / LMG 17158 / TK0059): 20 reactions and 32 genes.
The model assigns no subsystems; reactions are grouped by the KEGG pathway of their KEGG reaction, so a group may be only a fragment of its pathway. Arrows are two-way because the pipeline did not curate directions.

reaction | equation | compartment | EC | gene rule | PMID
N-Methylhistamine:oxygen oxidoreductase (deaminating) (copper-containing) | H2O + N(tele)-methylhistaminium + dioxygen <=> NH4(+) + hydrogen peroxide + 1-methylimidazole-4-acetaldehyde | intracellular | 1.4.3.4 | Cseg_0980 or Cseg_1163 | -
L-histidine ammonia-lyase (urocanate-forming) | NH4(+) + trans-urocanate <=> L-histidine zwitterion | intracellular | 4.3.1.3 | Cseg_3333 or MetaCyc_GHVG_3384_MONOMER | -
L-histidinal:NAD+ oxidoreductase | H2O + L-histidinal + NAD(+) <=> 2 H(+) + NADH(2-) + L-histidine zwitterion | intracellular | 1.1.1.23 | Cseg_3130 or MetaCyc_GHVG_3176_MONOMER | -
S-adenosyl-L-methionine:L-histidine N-methyltransferase | H(+) + S-adenosyl-L-homocysteine + N(pros)-methyl-L-histidine <=> L-histidine zwitterion + S-adenosyl-L-methionine | intracellular | 2.1.1.- | Cseg_3093 | -
Imidazole acetaldehyde:NAD+ oxidoreductase | 2 H(+) + NADH(2-) + imidazole-4-acetate <=> imidazole-4-acetaldehyde + H2O + NAD(+) | intracellular | 1.2.1.3 | Cseg_0581 or Cseg_2668 or Cseg_4065 or MetaCyc_GHVG_4121_MONOMER | -
L-Histidinol:NAD+ oxidoreductase | H(+) + NADH(2-) + L-histidinal <=> L-histidinol(1+) + NAD(+) | intracellular | 1.1.1.23 | Cseg_3130 or MetaCyc_GHVG_3176_MONOMER | -
L-Histidinol-phosphate phosphohydrolase | L-histidinol(1+) + phosphate <=> L-histidinol phosphate(1-) + H2O | intracellular | 3.1.3.15 | MetaCyc_GHVG_1904_MONOMER or MetaCyc_GHVG_2945_MONOMER | -
5-Amino-2-oxopentanoate:2-oxoglutarate aminotransferase | 3-(imidazol-4-yl)-2-oxopropyl phosphate(2-) + L-glutamate <=> L-histidinol phosphate(1-) + 2-oxoglutarate | intracellular | 2.6.1.9 | Cseg_1155 or Cseg_2875 or Cseg_3185 or Cseg_3763 or MetaCyc_GHVG_1176_MONOMER or MetaCyc_GHVG_2916_MONOMER | -
R00270 | H(+) + H2O + 4-oxoglutaramate <=> H(+) + NH4(+) + 2-oxoglutarate | intracellular | - | - | -
N-Formimino-L-glutamate iminohydrolase | H2O + N-formimidoyl-L-glutamate(1-) <=> N-formyl-L-glutamate(2-) + NH4(+) | intracellular | 3.5.3.13 | - | -
N-Formyl-L-glutamate amidohydrolase | formate + L-glutamate <=> N-formyl-L-glutamate(2-) + H2O | intracellular | 3.5.1.68 | MetaCyc_GHVG_3677_MONOMER | -
1-(5-phospho-D-ribosyl)-ATP:diphosphate phospho-alpha-D-ribosyl-transferase | ATP + 5-phosphoribosyl diphosphate <=> diphosphate(3-) + 1-(5-phospho-D-ribosyl)-ATP | intracellular | 2.4.2.17 | Cseg_3924 | -
Phosphoribosyl-ATP pyrophosphohydrolase | H(+) + diphosphate(3-) + 1-(5-phosphoribosyl)-5'-AMP <=> 1-(5-phospho-D-ribosyl)-ATP + H2O | intracellular | 3.6.1.31 | Cseg_4250 or MetaCyc_GHVG_4309_MONOMER | -
D-erythro-1-(Imidazol-4-yl)glycerol 3-phosphate hydro-lyase | 3-(imidazol-4-yl)-2-oxopropyl phosphate(2-) + H2O <=> D-erythro-1-(imidazol-4-yl)glycerol 3-phosphate(2-) | intracellular | 4.2.1.19 | Cseg_4254 or MetaCyc_GHVG_4313_MONOMER | -
R04558 | H(+) + D-erythro-1-(imidazol-4-yl)glycerol 3-phosphate(2-) + 5-amino-1-(5-phospho-D-ribosyl)imidazole-4-carboxamide(2-) + L-glutamate <=> 5-[(5-phospho-1-deoxy-D-ribulos-1-ylimino)methylamino]-1-(5-phospho-D-ribosyl)imidazole-4-carboxamide + L-glutamine zwitterion | intracellular | 2.4.2.-, 4.1.3.- | Cseg_4251 or Cseg_4253 or MetaCyc_GHVG_4310_MONOMER | -
N-(5'-Phospho-D-ribosylformimino)-5-amino-1- (5''-phospho-D-ribosyl)-4-imidazolecarboxamide ketol-isomerase | 1-(5-phospho-D-ribosyl)-5-[(5-phospho-D-ribosylamino)methylideneamino]imidazole-4-carboxamide(4-) <=> 5-[(5-phospho-1-deoxy-D-ribulos-1-ylimino)methylamino]-1-(5-phospho-D-ribosyl)imidazole-4-carboxamide | intracellular | 5.3.1.16 | Cseg_4252 or MetaCyc_GHVG_4311_MONOMER | -
1-(5-phospho-D-ribosyl)-AMP 1,6-hydrolase | 1-(5-phospho-D-ribosyl)-5-[(5-phospho-D-ribosylamino)methylideneamino]imidazole-4-carboxamide(4-) <=> 1-(5-phosphoribosyl)-5'-AMP + H2O | intracellular | 3.5.4.19 | Cseg_0521 or MetaCyc_GHVG_532_MONOMER | -
R04282 | H(+) + H2O + 4-Imidazolone-5-propanoate <=> H(+) + formyl-isoglutamine | intracellular | - | - | -
4-imidazolone-5-propanoate amidohydrolase | H(+) + H2O + 4-Imidazolone-5-propanoate <=> H(+) + N-formimidoyl-L-glutamate(1-) | intracellular | 3.5.2.7 | MetaCyc_GHVG_3384_MONOMER | -
4,5-Dihydro-4-oxo-5-imidazolepropanoate hydro-lyase | H(+) + 4-Imidazolone-5-propanoate <=> H(+) + H2O + trans-urocanate | intracellular | 4.2.1.49 | - | -

Subsystem: Histidine metabolism